One subsystem of AGORA2 Campylobacter coli 1098, a genome-scale metabolic model of Campylobacter coli 1098, version 2.01: 11 reactions and 15 genes.

- N6-(1,2-Dicarboxyethyl)-AMP <-> AMP + Fumarate in the cytosol. adenylsuccinate lyase (EC 4.3.2.2), encoded by (CCO23_RS08230 or WP_002807515.1 or purB or CCO23_RS00855 or WP_002806164.1) or (CCO23_RS08230 or WP_002806164.1 or CCO23_RS00855 or WP_002807515.1 or purB).
- (S)-2-[5-Amino-1-(5-phospho-D-ribosyl)imidazole-4-carboxamido]succinate <-> 5-Amino-1-(5-Phospho-D-ribosyl)imidazole-4-carboxamide + Fumarate in the cytosol. adenylosuccinate lyase (EC 4.3.2.2), encoded by (WP_002807515.1 or purB or WP_002806164.1 or CCO23_RS00855 or CCO23_RS08230) or (CCO23_RS08230 or WP_002807515.1 or purB or WP_002806164.1 or CCO23_RS00855).
- 10-Formyltetrahydrofolate + 5-Amino-1-(5-Phospho-D-ribosyl)imidazole-4-carboxamide <-> 5-Formamido-1-(5-phospho-D-ribosyl)imidazole-4-carboxamide + 5,6,7,8-Tetrahydrofolate in the cytosol. Phosphoribosylaminoimidazolecarboxamide Formyltransferase (EC 2.1.2.3), encoded by 887291.3.1253_12.peg.
- H2O + IMP <-> 5-Formamido-1-(5-phospho-D-ribosyl)imidazole-4-carboxamide in the cytosol. IMP Cyclohydrolase (EC 2.1.2.3, 3.5.4.10), encoded by 887291.3.1253_12.peg.
- L-glutamine + H2O + 5-Phospho-alpha-D-ribose 1-diphosphate -> L-glutamate + Diphosphate + 5-Phospho-beta-D-ribosylamine in the cytosol. Glutamine Phosphoribosyldiphosphate Amidotransferase (EC 2.4.2.14), encoded by 887291.3.1120.peg.
- ATP + Glycine + 5-Phospho-beta-D-ribosylamine -> ADP + N1-(5-Phospho-D-ribosyl)glycinamide + H+ + phosphate in the cytosol. phosphoribosylglycinamide synthetase (EC 6.3.4.13), encoded by 887291.3.1570.peg.
- 10-Formyltetrahydrofolate + N1-(5-Phospho-D-ribosyl)glycinamide -> N2-Formyl-N1-(5-phospho-D-ribosyl)glycinamide + H+ + 5,6,7,8-Tetrahydrofolate in the cytosol. phosphoribosylglycinamide formyltransferase, irreversible (EC 2.1.2.2), encoded by 887291.3.236_3.peg.
- ATP + N2-Formyl-N1-(5-phospho-D-ribosyl)glycinamide + L-glutamine + H2O -> ADP + 2-(Formamido)-N1-(5-phospho-D-ribosyl)acetamidine + L-glutamate + H+ + phosphate in the cytosol. Phosphoribosylformylglycinamidine Synthase (EC 6.3.5.3), encoded by 887291.3.1251_5.peg or 887291.3.792_6.peg or 887291.3.793_7.peg.
- ATP + 2-(Formamido)-N1-(5-phospho-D-ribosyl)acetamidine -> ADP + 5-amino-1-(5-phospho-D-ribosyl)imidazole + 2 H+ + phosphate in the cytosol. phosphoribosylaminoimidazole synthase (EC 6.3.3.1), encoded by 887291.3.1232_8.peg.
- 5-amino-1-(5-phospho-D-ribosyl)imidazole + ATP + Bicarbonate -> 5-amino-1-(5-phospho-D-ribosyl)imidazole-4-carboxylate + ADP + H+ + phosphate in the cytosol. Phosphoribosylaminoimidazole carboxylase (EC 4.1.1.21), encoded by 887291.3.630_22.peg.
- 5-amino-1-(5-phospho-D-ribosyl)imidazole-4-carboxylate + L-aspartate + ATP -> (S)-2-[5-Amino-1-(5-phospho-D-ribosyl)imidazole-4-carboxamido]succinate + ADP + H+ + phosphate in the cytosol. phosphoribosylaminoimidazolesuccinocarboxamide synthase (EC 6.3.2.6), encoded by 887291.3.794_10.peg.

Subsystem: Purine synthesis